One subsystem of phaeogem Ectocarpus sp3 FEMALE, a genome-scale metabolic model of Ectocarpus: 5 reactions and 21 genes.

1. decaprenyl synthase
   (2E,6E)-farnesyl diphosphate + 7 3-methylbut-3-en-1-yl diphosphate → all-trans-decaprenyl diphosphate + 7 diphosphate  (cytosol)
   Genes: (Ecto_sp3_F_contig4851_12262_1) or (Ecto_sp3_F_contig7441_15588_1)

2. 4-hydroxybenzoate decaprenyltransferase
   all-trans-decaprenyl diphosphate + 4-Hydroxybenzoate → 4-hydroxy-3-decaprenylbenzoate + diphosphate  (cytosol)
   Genes: (Ecto_sp3_F_contig6048_14020_1 and Ecto_sp3_F_contig25865_7774_1) or (Ecto_sp3_F_contig1375_2777_1) or (Ecto_sp3_F_contig2173_6544_1) or (Ecto_sp3_F_contig6048_14020_1) or (Ecto_sp3_F_contig25865_7774_1)

3. RXN-9235
   S-adenosyl-L-methionine + all trans-decaprenyl-2-methoxy-6-1,4-benzoquinol → H+ + 6-methoxy-3-methyl-2-all-trans-decaprenyl-1,4-benzoquinol + S-adenosyl-L-homocysteine  (cytosol)
   Genes: (Ecto_sp3_F_contig3158_9190_1) or (Ecto_sp3_F_contig491_12344_1) or (Ecto_sp3_F_contig3295_9482_1) or (Ecto_sp3_F_contig2801_8356_1) or (Ecto_sp3_F_contig10000_103_1) or (Ecto_sp3_F_contig5071_12600_1) or (Ecto_sp3_F_contig4155_11057_1 and Ecto_sp3_F_contig491_12344_1) or (Ecto_sp3_F_contig14249_3101_1 and Ecto_sp3_F_contig2895_8577_1 and Ecto_sp3_F_contig2403_7254_1) or (Ecto_sp3_F_contig795_16117_1) or (Ecto_sp3_F_contig46_11794_1)

4. 3-demethylubiquinone-10 3-O-methyltransferase
   3-demethylubiquinol-10 + S-adenosyl-L-methionine → H+ + ubiquinol-10 + S-adenosyl-L-homocysteine  (cytosol)
   Genes: (Ecto_sp3_F_contig539_13080_1) or (Ecto_sp3_F_contig5913_13851_1) or (Ecto_sp3_F_contig18703_5399_1)

5. 3-decaprenyl-4,5-dihydroxybenzoate methyltransferase
   S-adenosyl-L-methionine + 3,4-dihydroxy-5-all-trans-decaprenylbenzoate → H+ + 3-methoxy-4-hydroxy-5-all-trans-decaprenylbenzoate + S-adenosyl-L-homocysteine  (cytosol)
   Genes: Ecto_sp3_F_contig539_13080_1

Genes: Ecto_sp3_F_contig4851_12262_1, Ecto_sp3_F_contig7441_15588_1, Ecto_sp3_F_contig6048_14020_1, Ecto_sp3_F_contig25865_7774_1, Ecto_sp3_F_contig1375_2777_1, Ecto_sp3_F_contig2173_6544_1, Ecto_sp3_F_contig3158_9190_1, Ecto_sp3_F_contig491_12344_1, Ecto_sp3_F_contig3295_9482_1, Ecto_sp3_F_contig2801_8356_1, Ecto_sp3_F_contig10000_103_1, Ecto_sp3_F_contig5071_12600_1, Ecto_sp3_F_contig4155_11057_1, Ecto_sp3_F_contig14249_3101_1, Ecto_sp3_F_contig2895_8577_1, Ecto_sp3_F_contig2403_7254_1, Ecto_sp3_F_contig795_16117_1, Ecto_sp3_F_contig46_11794_1, Ecto_sp3_F_contig539_13080_1, Ecto_sp3_F_contig5913_13851_1, Ecto_sp3_F_contig18703_5399_1

Subsystem: ubiquinol-10 biosynthesis (eukaryotic)